Cardiolipin Biosynthesis CL(a-13:0/i-13:0/a-25:0/i-16:0)[rac] (SMP0379545)

Organism: Homo sapiens
Category: Metabolite Pathway / Metabolic

Description:
Cardiolipin (CL) is an important component of the inner mitochondrial membrane where it constitutes about 20% of the total lipid composition. It is essential for the optimal function of numerous enzymes that are involved in mitochondrial energy metabolism (Wikipedia). Cardiolipin biosynthesis occurs mainly in the mitochondria, but there also exists an alternative synthesis route for CDP-diacylglycerol that takes place in the endoplasmic reticulum. This second route may supplement this pathway. All membrane-localized enzymes are coloured dark green in the image. First, dihydroxyacetone phosphate (or glycerone phosphate) from glycolysis is used by the cytosolic enzyme glycerol-3-phosphate dehydrogenase [NAD(+)] to synthesize sn-glycerol 3-phosphate. Second, the mitochondrial outer membrane enzyme glycerol-3-phosphate acyltransferase esterifies an acyl-group to the sn-1 position of sn-glycerol 3-phosphate to form 1-acyl-sn-glycerol 3-phosphate (lysophosphatidic acid or LPA). Third, the enzyme 1-acyl-sn-glycerol-3-phosphate acyltransferase converts LPA into phosphatidic acid (PA or 1,2-diacyl-sn-glycerol 3-phosphate) by esterifying an acyl-group to the sn-2 position of the glycerol backbone. PA is then transferred to the inner mitochondrial membrane to continue cardiolipin synthesis. Fourth, magnesium-dependent phosphatidate cytidylyltransferase catalyzes the conversion of PA into CDP-diacylglycerol. Fifth, CDP-diacylglycerol--glycerol-3-phosphate 3-phosphatidyltransferase synthesizes phosphatidylglycerophosphate (PGP). Sixth, phosphatidylglycerophosphatase and protein-tyrosine phosphatase dephosphorylates PGP to form phosphatidylglycerol (PG). Last, cardiolipin synthase catalyzes the synthesis of cardiolipin by transferring a phosphatidyl group from a second CDP-diacylglycerol to PG. It requires a divalent metal cation cofactor.

Proteins:
Glycerol-3-phosphate dehydrogenase [NAD(+)], cytoplasmic (GPD1, P21695); 1-Acyl-sn-glycerol-3-phosphate acyltransferase epsilon (AGPAT5, Q9NUQ2); Phosphatidate cytidylyltransferase 2 (CDS2, O95674); CDP-diacylglycerol--glycerol-3-phosphate 3-phosphatidyltransferase, mitochondrial (PGS1, Q32NB8); Phosphatidylglycerophosphatase and protein-tyrosine phosphatase 1 (PTPMT1, Q8WUK0); Cardiolipin synthase (CRLS1, Q9UJA2); Glycerol-3-phosphate acyltransferase

Genes in the diagram:
GPAM

Metabolites:
Anteisotridecanoyl-CoA; CDP-DG(a-13:0/i-13:0); CDP-DG(a-25:0/i-16:0); Coenzyme A; Cytidine monophosphate; Cytidine triphosphate; Dihydroxyacetone phosphate; Glycerol 3-phosphate; Hydrogen Ion; Isotridecanoyl-CoA; LysoPA(a-13:0/0:0); NAD; NADH; PA(a-13:0/i-13:0); PG(16:0/16:0); PGP(a-13:0/i-13:0); Phosphate; Pyrophosphate; Water

Reactions among these elements:
1. Dihydroxyacetone phosphate + NADH => Glycerol 3-phosphate + NAD; enzyme: Glycerol-3-phosphate dehydrogenase [NAD(+)], cytoplasmic (GPD1)
2. Anteisotridecanoyl-CoA + Glycerol 3-phosphate => Coenzyme A + LysoPA(a-13:0/0:0); enzyme: Glycerol-3-phosphate acyltransferase (GPAM)
3. LysoPA(a-13:0/0:0) + Isotridecanoyl-CoA => PA(a-13:0/i-13:0) + Coenzyme A; enzyme: 1-Acyl-sn-glycerol-3-phosphate acyltransferase epsilon (AGPAT5)
4. Cytidine triphosphate + PA(a-13:0/i-13:0) => Pyrophosphate + CDP-DG(a-13:0/i-13:0); enzyme: Phosphatidate cytidylyltransferase 2 (CDS2)
5. CDP-DG(a-13:0/i-13:0) + Glycerol 3-phosphate => PGP(a-13:0/i-13:0) + Cytidine monophosphate; enzyme: CDP-diacylglycerol--glycerol-3-phosphate 3-phosphatidyltransferase, mitochondrial (PGS1)

References:
PMID 16678169, PMID 21173190, PMID 22409430, PMID 16460752, PMID 24549054, PMID 7772607, PMID 14702039, PMID 17974005